Lysine metabolism in Lactobacillus rhamnosus LMS2 1
Subsystem of AGORA2 Lactobacillus rhamnosus LMS2 1, a genome-scale metabolic model of Lactobacillus rhamnosus LMS2 1, version 2.01. It holds 9 reactions and 13 genes.
Reactions are grouped by the subsystem they have in other AGORA2 strains.

- L-Aspartate 4-semialdehyde + Pyruvate ⇌ 4-hydroxy-tetrahydrodipicolinate + H2O + H+ in the cytoplasm. 4-hydroxy-tetrahydrodipicolinate synthase, encoded by 525361.3.1565.peg or 525361.3.1726.peg or 525361.3.2018.peg.
- 4-hydroxy-tetrahydrodipicolinate + H+ + NADH ⇌ H2O + NAD+ + 2,3,4,5-Tetrahydrodipicolinate in the cytoplasm. 4-hydroxy-tetrahydrodipicolinate reductase, encoded by 525361.3.1566.peg.
- L-glutamate + H2O + H+ + 2,3,4,5-Tetrahydrodipicolinate → LL-2,6-Diaminoheptanedioate + 2-Oxoglutarate in the cytoplasm. L,L-diaminopimelate aminotransferase (irreversible), encoded by 525361.3.1562.peg.
- LL-2,6-Diaminoheptanedioate ⇌ meso-2,6-Diaminoheptanedioate in the cytoplasm. diaminopimelate epimerase (EC 5.1.1.7), encoded by 525361.3.peg.1558.
- meso-2,6-Diaminoheptanedioate + H+ → CO2 + L-lysine in the cytoplasm. diaminopimelate decarboxylase (EC 4.1.1.20), encoded by 525361.3.2558_21.peg.
- 2-Oxoglutarate + N6-Acetyl-LL-2,6-diaminoheptanedioate ⇌ N Acetyl L 2 amino 6 oxopimelate + L-glutamate in the cytoplasm. Acetyl-L,L-diaminopimelate aminotransferase (EC 2.6.1.-), encoded by 525361.3.1563.peg.
- H2O + N6-Acetyl-LL-2,6-diaminoheptanedioate → LL-2,6-Diaminoheptanedioate + Acetate in the cytoplasm. N-acetyl-L,L-diaminopimelate deacetylase irreversible, encoded by 525361.3.1558_17.peg.
- L-Aspartate 4-semialdehyde + Pyruvate → 2,3-Dihydrodipicolinate + 2 H2O + H+ in the cytoplasm. dihydrodipicolinate synthase (EC 4.3.3.7), encoded by 525361.3.peg.1565 or 525361.3.peg.1726 or 525361.3.peg.2018.
- 2,3-Dihydrodipicolinate + H+ + NADPH → NADP+ + 2,3,4,5-Tetrahydrodipicolinate in the cytoplasm. dihydrodipicolinate reductase (NADPH) (EC 1.3.1.26), encoded by 525361.3.peg.1566.